Cardiolipin Biosynthesis CL(16:0/20:5(5Z,8Z,11Z,14Z,17Z)/22:5(4Z,7Z,10Z,13Z,16Z)/18:0) (SMP0282037)

Organism: Mus musculus
Category: Metabolite Pathway / Metabolic

Description
Cardiolipin (CL) is an important component of the inner mitochondrial membrane where it constitutes about 20% of the total lipid composition. It is essential for the optimal function of numerous enzymes that are involved in mitochondrial energy metabolism (Wikipedia). Cardiolipin biosynthesis occurs mainly in the mitochondria, but there also exists an alternative synthesis route for CDP-diacylglycerol that takes place in the endoplasmic reticulum. This second route may supplement this pathway. All membrane-localized enzymes are coloured dark green in the image. First, dihydroxyacetone phosphate (or glycerone phosphate) from glycolysis is used by the cytosolic enzyme glycerol-3-phosphate dehydrogenase [NAD(+)] to synthesize sn-glycerol 3-phosphate. Second, the mitochondrial outer membrane enzyme glycerol-3-phosphate acyltransferase esterifies an acyl-group to the sn-1 position of sn-glycerol 3-phosphate to form 1-acyl-sn-glycerol 3-phosphate (lysophosphatidic acid or LPA). Third, the enzyme 1-acyl-sn-glycerol-3-phosphate acyltransferase converts LPA into phosphatidic acid (PA or 1,2-diacyl-sn-glycerol 3-phosphate) by esterifying an acyl-group to the sn-2 position of the glycerol backbone. PA is then transferred to the inner mitochondrial membrane to continue cardiolipin synthesis. Fourth, magnesium-dependent phosphatidate cytidylyltransferase catalyzes the conversion of PA into CDP-diacylglycerol. Fifth, CDP-diacylglycerol--glycerol-3-phosphate 3-phosphatidyltransferase synthesizes phosphatidylglycerophosphate (PGP). Sixth, phosphatidylglycerophosphatase and protein-tyrosine phosphatase dephosphorylates PGP to form phosphatidylglycerol (PG). Last, cardiolipin synthase catalyzes the synthesis of cardiolipin by transferring a phosphatidyl group from a second CDP-diacylglycerol to PG. It requires a divalent metal cation cofactor.

Reactions among these elements
1. Dihydroxyacetone phosphate + NADH => Glycerol 3-phosphate + NAD; catalyst: Glycerol-3-phosphate dehydrogenase [NAD(+)], cytoplasmic (Gpd1)
2. CDP-DG(16:0/20:5(5Z,8Z,11Z,14Z,17Z)) + Glycerol 3-phosphate => PGP(16:0/20:5(5Z,8Z,11Z,14Z,17Z)) + Cytidine monophosphate; catalyst: CDP-diacylglycerol--glycerol-3-phosphate 3-phosphatidyltransferase, mitochondrial
3. LysoPA(16:0/0:0) + Eicosapentaenoyl-CoA => Coenzyme A + PA(16:0/20:5(5Z,8Z,11Z,14Z,17Z)); catalyst: 1-Acyl-sn-glycerol-3-phosphate acyltransferase epsilon

Proteins
Glycerol-3-phosphate dehydrogenase [NAD(+)], cytoplasmic (Gpd1, P13707); Glycerol-3-phosphate dehydrogenase [NAD(+)], cytoplasmic (Gpd1, Q5DTS5); 1-Acyl-sn-glycerol-3-phosphate acyltransferase epsilon (Agpat5, Q9D1E8); 1-acyl-sn-glycerol-3-phosphate acyltransferase epsilon (Agpat5, Q8CGN6); Phosphatidate cytidylyltransferase 2 (Cds2, Q99L43); Phosphatidate cytidylyltransferase 2 (Cds2, Q6NSU1); CDP-diacylglycerol--glycerol-3-phosphate 3-phosphatidyltransferase, mitochondrial (Pgs1, Q8BHF7); CDP-diacylglycerol--glycerol-3-phosphate 3-phosphatidyltransferase, mitochondrial (Pgs1, Q8R4R7); Phosphatidylglycerophosphatase and protein-tyrosine phosphatase 1 (Ptpmt1, Q66GT5); Phosphatidylglycerophosphatase and protein-tyrosine phosphatase 1 (Ptpmt1, Q9D622); Glycerol-3-phosphate acyltransferase; Cardiolipin synthase

Genes in the diagram
Gpam, Crls1

Metabolites
CDP-DG(16:0/20:5(5Z,8Z,11Z,14Z,17Z)); CDP-DG(22:5(4Z,7Z,10Z,13Z,16Z)/18:0); Coenzyme A; Cytidine monophosphate; Cytidine triphosphate; Dihydroxyacetone phosphate; Eicosapentaenoyl-CoA; Glycerol 3-phosphate; Hydrogen Ion; LysoPA(16:0/0:0); NAD; NADH; PA(16:0/20:5(5Z,8Z,11Z,14Z,17Z)); PG(16:0/16:0); PGP(16:0/20:5(5Z,8Z,11Z,14Z,17Z)); Phosphate; Pyrophosphate; Water

References
PMID 3027100, PMID 3755721, PMID 3015943, PMID 1721057, PMID 16682971, PMID 16141072